One subsystem of v4.1.2 (Halion1/dFBA-Y.lipo), a genome-scale metabolic model of Yarrowia lipolytica: 10 reactions and 2 genes.

1. fatty acyl-CoA transport via ABC system (C12:0)
   ATP [cytoplasm] + H2O [cytoplasm] + lauroyl-CoA [cytoplasm] -> ADP [cytoplasm] + H+ [cytoplasm] + lauroyl-CoA [peroxisome] + phosphate [cytoplasm]
   Genes: YALI0D04246g and YALI0A06655g
   Evidence: PMID 17010456
   Note: Reaction included due to orthology with S. cerevisiae gene, added by getModelFromHomology

2. fatty acyl-CoA transport via ABC system (C14:0)
   ATP [cytoplasm] + H2O [cytoplasm] + myristoyl-CoA [cytoplasm] -> ADP [cytoplasm] + H+ [cytoplasm] + myristoyl-CoA [peroxisome] + phosphate [cytoplasm]
   Genes: YALI0D04246g and YALI0A06655g
   Evidence: PMID 17010456
   Note: Reaction included due to orthology with S. cerevisiae gene, added by getModelFromHomology

3. fatty acyl-CoA transport via ABC system (C16:0)
   ATP [cytoplasm] + H2O [cytoplasm] + palmitoyl-CoA [cytoplasm] -> ADP [cytoplasm] + H+ [cytoplasm] + palmitoyl-CoA [peroxisome] + phosphate [cytoplasm]
   Genes: YALI0D04246g and YALI0A06655g
   Evidence: PMID 17010456
   Note: Reaction included due to orthology with S. cerevisiae gene, added by getModelFromHomology

4. fatty acyl-CoA transport via ABC system (C16:1)
   ATP [cytoplasm] + H2O [cytoplasm] + palmitoleoyl-CoA [cytoplasm] -> ADP [cytoplasm] + H+ [cytoplasm] + phosphate [cytoplasm] + palmitoleoyl-CoA [peroxisome]
   Genes: YALI0D04246g and YALI0A06655g
   Evidence: PMID 17010456
   Note: Reaction included due to orthology with S. cerevisiae gene, added by getModelFromHomology

5. fatty acyl-CoA transport via ABC system (C18:0)
   ATP [cytoplasm] + H2O [cytoplasm] + stearoyl-CoA [cytoplasm] -> ADP [cytoplasm] + H+ [cytoplasm] + phosphate [cytoplasm] + stearoyl-CoA [peroxisome]
   Genes: YALI0D04246g and YALI0A06655g
   Evidence: PMID 17010456
   Note: Reaction included due to orthology with S. cerevisiae gene, added by getModelFromHomology

6. fatty acyl-CoA transport via ABC system (C18:1)
   ATP [cytoplasm] + H2O [cytoplasm] + oleoyl-CoA [cytoplasm] -> ADP [cytoplasm] + H+ [cytoplasm] + oleoyl-CoA [peroxisome] + phosphate [cytoplasm]
   Genes: YALI0D04246g and YALI0A06655g
   Evidence: PMID 17010456
   Note: Reaction included due to orthology with S. cerevisiae gene, added by getModelFromHomology

7. fatty acyl-CoA transport via ABC system (C20:0)
   ATP [cytoplasm] + H2O [cytoplasm] + icosanoyl-CoA [cytoplasm] -> ADP [cytoplasm] + H+ [cytoplasm] + phosphate [cytoplasm] + icosanoyl-CoA [peroxisome]
   Genes: YALI0D04246g and YALI0A06655g
   Evidence: PMID 17010456
   Note: Reaction included due to orthology with S. cerevisiae gene, added by getModelFromHomology

8. fatty acyl-CoA transport via ABC system (C22:0)
   ATP [cytoplasm] + H2O [cytoplasm] + docosanoyl-CoA [cytoplasm] -> ADP [cytoplasm] + H+ [cytoplasm] + phosphate [cytoplasm] + docosanoyl-CoA [peroxisome]
   Genes: YALI0D04246g and YALI0A06655g
   Evidence: PMID 17010456
   Note: Reaction included due to orthology with S. cerevisiae gene, added by getModelFromHomology

9. fatty acyl-CoA transport via ABC system (C24:0)
   ATP [cytoplasm] + H2O [cytoplasm] + tetracosanoyl-CoA [cytoplasm] -> ADP [cytoplasm] + H+ [cytoplasm] + phosphate [cytoplasm] + tetracosanoyl-CoA [peroxisome]
   Genes: YALI0D04246g and YALI0A06655g
   Evidence: PMID 17010456
   Note: Reaction included due to orthology with S. cerevisiae gene, added by getModelFromHomology

10. fatty acyl-CoA transport via ABC system (C26:0)
   ATP [cytoplasm] + H2O [cytoplasm] + hexacosanoyl-CoA [cytoplasm] -> ADP [cytoplasm] + H+ [cytoplasm] + hexacosanoyl-CoA [peroxisome] + phosphate [cytoplasm]
   Genes: YALI0D04246g and YALI0A06655g
   Evidence: PMID 17010456
   Note: Reaction included due to orthology with S. cerevisiae gene, added by getModelFromHomology

Subsystem: ABC transporters